10-trans-heptadecenoyl-CoA degradation (MFE-dependent, yeast) in Isoalcanivorax pacificus
Subsystem of Alcanivorax-pacificus (paromita98/RECONSTRUCTION-OF-GENOME-SCALE-METABOLIC-MODEL), a genome-scale metabolic model of Isoalcanivorax pacificus. It holds 19 reactions.

1. Succinyl-CoA:acetyl-CoA C-acyltransferase, EC 2.3.1.16
   CoA + 3-Oxoadipyl-CoA → Acetyl-CoA + Succinyl-CoA  (cytosol)

2. acetyl-CoA:propanoyl-CoA 2-C-acetyltransferase, EC 2.3.1.16
   Acetyl-CoA + Propionyl-CoA ⇌ CoA + 2-Methylacetoacetyl-CoA  (cytosol)

3. butanoyl-CoA:acetyl-CoA C-butanoyltransferase, EC 2.3.1.16
   Acetyl-CoA + Butyryl-CoA ⇌ CoA + 3-Oxohexanoyl-CoA  (cytosol)

4. Octanoyl-CoA:acetyl-CoA C-acyltransferase, EC 2.3.1.16
   Acetyl-CoA + Octanoyl-CoA ⇌ CoA + 3-Oxodecanoyl-CoA  (cytosol)

5. myristoyl-CoA:acetylCoA C-myristoyltransferase, EC 2.3.1.16
   Acetyl-CoA + Myristoyl-CoA ⇌ CoA + 3-Oxopalmitoyl-CoA  (cytosol)

6. Decanoyl-CoA:acetyl-CoA C-acyltransferase, EC 2.3.1.16
   Acetyl-CoA + Decanoyl-CoA ⇌ CoA + 3-Oxododecanoyl-CoA  (cytosol)

7. Hexanoyl-CoA:acetyl-CoA C-acyltransferase, EC 2.3.1.16
   Acetyl-CoA + Hexanoyl-CoA ⇌ CoA + 3-Oxooctanoyl-CoA  (cytosol)

8. rxn03796, EC 2.3.1.16
   CoA + Benzoyl acetyl-CoA ⇌ H+ + Acetyl-CoA + Benzoyl-CoA  (cytosol)

9. Acyl-CoA:acetyl-CoA C-acyltransferase, EC 2.3.1.16
   Acetyl-CoA + Acyl-CoA ⇌ CoA + 3-Oxoacyl-CoA  (cytosol)

10. Lauroyl-CoA:acetyl-CoA C-acyltransferase, EC 2.3.1.16
   Acetyl-CoA + Lauroyl-CoA ⇌ CoA + 3-Oxotetradecanoyl-CoA  (cytosol)

11. rxn07681, EC 2.3.1.16
   Acetyl-CoA + OPC6-CoA ⇌ CoA + 3-Oxo-OPC8-CoA  (cytosol)

12. rxn07685, EC 2.3.1.16
   Acetyl-CoA + OPC4-CoA ⇌ CoA + 3-Oxo-OPC6-CoA  (cytosol)

13. rxn07689, EC 2.3.1.16
   Acetyl-CoA + (+)-7-Isojasmonic acid CoA ⇌ CoA + 3-Oxo-OPC4-CoA  (cytosol)

14. rxn07727, EC 2.3.1.16
   Acetyl-CoA + (4Z,7Z,10Z,13Z,16Z,19Z)-Docosahexaenoyl-CoA ⇌ CoA + (6Z,9Z,12Z,15Z,18Z,21Z)-3-Oxotetracosahexa-6,9,12,15,18,21-enoyl-CoA  (cytosol)

15. rxn07743, EC 2.3.1.16
   Acetyl-CoA + (4Z,7Z,10Z,13Z,16Z)-Docosapentaenoyl-CoA ⇌ CoA + (6Z,9Z,12Z,15Z,18Z)-3-Oxotetracosapenta-6,9,12,15,18-enoyl-CoA  (cytosol)

16. 7-methyl-3-oxo-6-octenoyl-CoA:acetyl-CoA C-acyltransferase, EC 2.3.1.16
   CoA + 7-Methyl-3-oxo-6-octenoyl-CoA ⇌ Acetyl-CoA + 5-Methylhex-4-enoyl-CoA  (cytosol)

17. 3-methylcrotonyl-CoA:acetyl-CoA C-acyltransferase, EC 2.3.1.16
   CoA + 5-Methyl-3-oxo-4-hexenoyl-CoA ⇌ H+ + Acetyl-CoA + Dimethylacryloyl-CoA  (cytosol)

18. acetyl-CoA C-acyltransferase, putative / 3-ketoacyl-CoA thiolase, putative, EC 2.3.1.16
   CoA + 3alpha,7alpha-Dihydroxy-5beta-24-oxocholestanoyl-CoA → Propionyl-CoA + Chenodeoxyglycocholoyl-CoA  (cytosol)

19. 3-ketoacyl-CoA thiolase, EC 2.3.1.16
   CoA + 3-Oxostearoyl-CoA → H+ + Acetyl-CoA + Palmitoyl-CoA  (cytosol)